2015_06_04_meoh_model (marichards/methanococcus): Riboflavin metabolism
Organism: an organism or community that the file does not name
9 reactions and 4 genes.
The model file names no subsystems; reactions are grouped by the subsystem or pathway that their identifiers have in BiGG, VMH, KEGG or MetaCyc, so a group may be only a fragment of its pathway.

1. 5-amino-6-(5-phosphoribitylamino)uracil:NADP+ 1'-oxidoreductase (rxn02474_c0), EC 1.1.1.193
   NADP + 5-Amino-6-5-phosphoribitylaminouracil ⇌ H + NADPH + 5-Amino-6-5-phosphoribosylaminouracil  (cytosol)
   Genes: mmp1348

2. 3,4-Dihydroxy-2-butanone 4-phosphate synthase (rxn05040_c0), EC 4.1.99.12
   D-Ribulose5-phosphate → H + Formate + 3-4-dihydroxy-2-butanone4-phosphate  (cytosol)
   Genes: mmp0183

3. 6,7-Dimethyl-8-(1-D-ribityl)lumazine:6,7-dimethyl-8-(1-D-ribityl) (rxn03080_c0), EC 2.5.1.9
   4-1-D-Ribitylamino-5-aminouracil + 3-4-dihydroxy-2-butanone4-phosphate ⇌ H + 2 H2O + Phosphate + 6-7-Dimethyl-8-1-D-ribityllumazine  (cytosol)
   Genes: mmp0050

4. 6,7-Dimethyl-8-(1-D-ribityl)lumazine:6,7-dimethyl-8-(1-D-ribityl) (rxn00048_c0), EC 2.5.1.9
   2 6-7-Dimethyl-8-1-D-ribityllumazine → 4-1-D-Ribitylamino-5-aminouracil + Riboflavin  (cytosol)
   Genes: mmp0180

5. ATP:riboflavin 5'-phosphotransferase (rxn00392_c0), EC 2.7.1.26
   Riboflavin + ATP → ADP + FMN  (cytosol)

6. ATP:FMN adenylyltransferase (rxn00122_c0), EC 2.7.7.2
   ATP + FMN → PPi + FAD  (cytosol)

7. GTP 7,8-8,9-dihydrolase (pyrophosphate-forming) (rxn00300_c0), EC 3.5.4.25
   3 H2O + GTP → H + Formate + PPi + 2_5-Diamino-6-5'-phosphoribosylamino-4-pyrimidineone  (cytosol)
   Genes: mmp0183

8. 2,5-Diamino-6-hydroxy-4-(5-phosphoribosylamino)-pyrimidine (rxn02475_c0), EC 3.5.4.26
   H + H2O + 2_5-Diamino-6-5'-phosphoribosylamino-4-pyrimidineone → NH3 + 5-Amino-6-5-phosphoribosylaminouracil  (cytosol)
   Genes: mmp1348

9. pyrimidine phosphatase (rxn05039_c0), EC 3.1.3.-
   H2O + 5-Amino-6-5-phosphoribitylaminouracil → H + Phosphate + 4-1-D-Ribitylamino-5-aminouracil  (cytosol)